Pathway: ABC transporters - Halomonas sp. GFAJ-1
KEGG pathway hag02010
Organism: Halomonas sp. GFAJ-1 (Prokaryotes > Bacteria > other Gammaproteobacteria > Halomonas)
Genes are placed on KEGG's reference pathway by orthology. The organism may not use every step.
Class: Environmental Information Processing > Membrane transport

The ATP-binding cassette (ABC) transporters form one of the largest known protein families, and are widespread in bacteria, archaea, and eukaryotes. They couple ATP hydrolysis to active transport of a wide variety of substrates such as ions, sugars, lipids, sterols, peptides, proteins, and drugs. The structure of a prokaryotic ABC transporter usually consists of three components; typically two integral membrane proteins each having six transmembrane segments, two peripheral proteins that bind and hydrolyze ATP, and a periplasmic (or lipoprotein) substrate-binding protein. Many of the genes for the three components form operons as in fact observed in many bacterial and archaeal genomes. On the other hand, in a typical eukaryotic ABC transporter, the membrane spanning protein and the ATP-binding protein are fused, forming a multi-domain protein with the membrane-spanning domain (MSD) and the nucleotide-binding domain (NBD).

[Interactions and regulation (reference wiring, genes placed by orthology)]
- Sulfate/Thiosulfate is linked to the complex of BB497_09285 [cysA] + BB497_09290 [cysW] + BB497_09295 [cysU] + BB497_09300 [cysP] (relation type not given).
- Orthophosphate is linked to the complex of BB497_14795 [pstB]/BB497_04290 [pstB] + BB497_14800 [pstA]/BB497_04295 [pstA] + BB497_14805 [pstC]/BB497_04300 [pstC] + BB497_14810 [pstS]/BB497_04305 [pstS] (relation type not given).
- Tungstate is linked to the complex of BB497_10170 [tupC] + BB497_10175 [tupB] + BB497_10165 [tupA] (relation type not given).
- L-Glutamine is linked to the complex of BB497_03975 [glnQ] + BB497_03970 [glnP] + BB497_03965 [glnH] (relation type not given).
- Orthophosphoric monoester is linked to the complex of BB497_04685 [phnC]/BB497_02490 [phnC] + BB497_04675 [phnE] group (BB497_04675 [phnE], BB497_04680 [phnE], BB497_02480 [phnE], BB497_02485 [phnE]) + BB497_04690 [phnD]/BB497_02495 [phnD] (relation type not given).
- Capsular polysaccharide is linked to the complex of BB497_09555 [kpsM] + BB497_09595 [kpsT] + BB497_09560 [kpsE] (relation type not given).
- 4-Amino-5-hydroxymethyl-2-methylpyrimidine/N-Formyl-4-amino-5-aminomethyl-2-methylpyrimidine is linked to BB497_12800 [thiY] (relation type not given).
- Fe3+ is linked to the complex of BB497_06395 [afuC] + BB497_06400 [afuB] + BB497_06390 [afuA] (relation type not given).
- Molybdate is linked to the complex of BB497_07045 [modC] + BB497_07040 [modB] + BB497_07035 [modA] (relation type not given).
- L-Amino acid is linked to the complex of BB497_04705 [aapP] + BB497_04710 [aapM] + BB497_04715 [aapQ] + BB497_04720 [aapJ]/BB497_04725 [aapJ] (relation type not given).
- Lipoprotein is linked to the complex of BB497_10765 [lolD] + BB497_10760 [lolC_E_F] (relation type not given).
- Putrescine is linked to the complex of BB497_09195 [potI] + BB497_09185 [potG] + BB497_09180 [potF] + BB497_09190 [potH] (relation type not given).
- L-Arginine/L-Ornithine is linked to the complex of BB497_15670 [aotP] + BB497_15675 [aotQ] + BB497_15680 [aotM] + BB497_15685 [aotJ]/BB497_15690 [aotJ] (relation type not given).
- Lipopolysaccharide is linked to the complex of BB497_10490 [lptB] + BB497_00875 [lptG] + BB497_00880 [lptF] (relation type not given).
- Heme is linked to the complex of BB497_00215 [ccmA] + BB497_00210 [ccmB] + BB497_00205 [ccmC] (relation type not given).
- Maltose/Maltodextrin is linked to the complex of BB497_14290 [malK]/BB497_14330 [malK]/BB497_08545 [msmX] + malG + malF + BB497_14275 [malE] (relation type not given).
- Betaine/Choline/L-Proline is linked to the complex of BB497_16115 [proV] + BB497_16120 [proW] + BB497_10005 [proX]/BB497_11490 [proX]/BB497_16125 [proX] (relation type not given).
- Betaine/Choline/L-Proline is linked to the complex of BB497_13045 [opuA] + BB497_13040 [opuBD]/BB497_13050 [opuBD] + BB497_13055 [opuC] (relation type not given).
- Galactose oligosaccharide/Cyclomaltodextrin/Maltodextrin is linked to BB497_14290 [malK]/BB497_14330 [malK]/BB497_08545 [msmX] (relation type not given).
- L-Valine/L-Leucine/L-Isoleucine is linked to the complex of BB497_11190 [livF]/BB497_03045 [livF] + BB497_11185 [livG] + BB497_11205 [livM]/BB497_03055 [livM] + BB497_03050 [livH]/BB497_11200 [livH] + BB497_03065 [livK]/BB497_14650 [livK]/BB497_11195 [livK] (relation type not given).
- Melibiose/Raffinose/Isomaltotriose is linked to BB497_08545 [msmX] (relation type not given).
- Mannitol/D-Sorbitol is linked to BB497_14290 [malK]/BB497_14330 [malK]/BB497_08545 [msmX] (relation type not given).
- D-Methionine is linked to the complex of metN + BB497_13510 [metI] + BB497_13515 [metQ] (relation type not given).
- Urea is linked to the complex of BB497_04900 [urtE] + BB497_04895 [urtD] + BB497_04890 [urtC] + BB497_04885 [urtB] + BB497_04880 [urtA] (relation type not given).
- Sucrose/Maltose/alpha,alpha-Trehalose is linked to BB497_08545 [msmX] (relation type not given).
- alpha,alpha-Trehalose/Maltose is linked to the complex of BB497_14290 [malK]/BB497_14330 [malK] + BB497_14320 [thuG] + BB497_14315 [thuF] + BB497_14310 [thuE] (relation type not given).
- Cellobiose is linked to BB497_08545 [msmX] (relation type not given).
- alpha-1,5-L-Arabinobiose/alpha-1,5-L-Arabinotriose/alpha-1,5-L-Arabinotetraose is linked to BB497_08545 [msmX] (relation type not given).
- Chitobiose is linked to BB497_08545 [msmX] (relation type not given).
- Phospholipid is linked to the complex of BB497_10515 [mlaF]/BB497_13005 [mlaF] + BB497_10520 [mlaE]/BB497_13000 [mlaE] + BB497_10530 [mlaC] + BB497_10525 [mlaD]/BB497_13010 [mlaD] + BB497_10535 [mlaB] (relation type not given).
- Coelichelin/Fe-enterobactin is linked to the complex of BB497_16070 [fagD] + BB497_16065 [fepD] + BB497_16055 [fepC] + BB497_16060 [fepG] (relation type not given).
- D-Glucose/D-Mannose is linked to the complex of BB497_08545 [msmX] + BB497_08540 [gtsC] + BB497_08535 [gtsB] + BB497_08530 [gtsA] (relation type not given).
- Zinc cation is linked to the complex of znuC + BB497_05365 [znuB] + BB497_05375 [znuA] (relation type not given).
- AI-2/D-Ribose/D-Xylose is linked to the complex of BB497_08880 [rbsA] + BB497_08870 [rbsC]/BB497_08875 [rbsC] + BB497_08865 [rbsB] (relation type not given).
- sn-Glycerol 3-phosphate is linked to the complex of BB497_06065 [ugpC]/BB497_02630 [ugpC] + BB497_06050 [ugpE]/BB497_02625 [ugpE] + BB497_06055 [ugpA]/BB497_02620 [ugpA] + BB497_06060 [ugpB]/BB497_02615 [ugpB] (relation type not given).
- Glycerol is linked to the complex of BB497_11465 [glpS] + BB497_11450 [glpQ] + BB497_11455 [glpP] + BB497_11440 [glpV] + BB497_11460 [glpT] (relation type not given).

[Genes]
- BB497_09300: thiosulfate transporter subunit [K02048]
- BB497_09295: sulfate ABC transporter permease subunit CysT [K02046]
- BB497_09290: sulfate ABC transporter permease subunit CysW [K02047]
- BB497_09285: sulfate ABC transporter ATP-binding protein [K02045; EC 7.3.2.3]
- BB497_10165: sulfate transporter [K05772]
- BB497_10175: ABC transporter permease [K05773]
- BB497_10170: ABC transporter ATP-binding protein [K06857; EC 7.3.2.6]
- BB497_12800: ABC transporter substrate-binding protein [K15598]
- BB497_07035: molybdate ABC transporter substrate-binding protein [K02020]
- BB497_07040: molybdenum ABC transporter permease subunit [K02018]
- BB497_07045: ABC transporter [K02017; EC 7.3.2.5]
- BB497_06390: Fe(3+) ABC transporter substrate-binding protein [K02012]
- BB497_06400: iron ABC transporter permease [K02011]
- BB497_06395: ABC transporter [K02010; EC 7.2.2.7]
- BB497_09180: spermidine/putrescine ABC transporter substrate-binding protein PotF [K11073]
- BB497_09195: putrescine ABC transporter permease PotI [K11074]
- BB497_09190: putrescine ABC transporter permease PotH [K11075]
- BB497_09185: transporter [K11076; EC 7.6.2.16]
- BB497_10005: ABC transporter substrate-binding protein [K02002]
- BB497_11490: glycine/betaine ABC transporter substrate-binding protein [K02002]
- BB497_16125: glycine/betaine ABC transporter substrate-binding protein [K02002]
- BB497_16120: ABC transporter permease [K02001]
- BB497_16115: glycine/betaine ABC transporter ATP-binding protein [K02000; EC 7.6.2.9]
- BB497_13055: osmoprotectant uptake system substrate-binding protein [K05845]
- BB497_13040: osmoprotectant uptake system permease [K05846]
- BB497_13050: ABC transporter permease [K05846]
- BB497_13045: ABC transporter [K05847; EC 7.6.2.9]
- BB497_14275: maltose ABC transporter substrate-binding protein MalE [K10108]
- malF (BB497_14280): maltose transporter [K10109]
- malG (BB497_14285): maltose transporter permease [K10110]
- BB497_14290: ABC transporter [K10111; EC 7.5.2.-]
- BB497_14330: ABC transporter [K10111; EC 7.5.2.-]
- BB497_08545: sugar ABC transporter ATP-binding protein [K10112; EC 7.5.2.-]
- BB497_14310: ABC transporter substrate-binding protein [K10236]
- BB497_14315: ABC transporter permease [K10237]
- BB497_14320: sugar ABC transporter permease [K10238]
- BB497_10530: toluene tolerance protein [K07323]
- BB497_10525: outer membrane lipid asymmetry maintenance protein MlaD [K02067]
- BB497_13010: ABC transporter permease [K02067]
- BB497_10520: ABC transporter permease [K02066]
- BB497_13000: ABC transporter permease [K02066]
- BB497_10535: anti-anti-sigma factor [K07122]
- BB497_10515: ABC transporter ATP-binding protein [K02065]
- BB497_13005: ABC transporter ATP-binding protein [K02065]
- BB497_08530: sugar ABC transporter substrate-binding protein [K17315]
- BB497_08535: ABC transporter permease [K17316]
- BB497_08540: sugar ABC transporter permease [K17317]
- BB497_08865: sugar transporter [K10439]
- BB497_08870: ribose ABC transporter permease [K10440]
- BB497_08875: ribose ABC transporter [K10440]
- BB497_08880: D-xylose ABC transporter ATP-binding protein [K10441; EC 7.5.2.7]
- BB497_11440: ABC transporter substrate-binding protein [K17321]
- BB497_11455: ABC transporter permease [K17322]
- BB497_11450: sugar ABC transporter permease [K17323]
- BB497_11465: ABC transporter ATP-binding protein [K17324]
- BB497_11460: ABC transporter ATP-binding protein [K17325]
- BB497_06060: ABC transporter substrate-binding protein [K05813]
- BB497_02615: sn-glycerol-3-phosphate ABC transporter substrate-binding protein [K05813]
- BB497_06055: ABC transporter permease [K05814]
- BB497_02620: glycerol-3-phosphate transporter permease [K05814]
- BB497_06050: ABC transporter permease [K05815]
- BB497_02625: glycerol-3-phosphate transporter [K05815]
- BB497_06065: ABC transporter ATP-binding protein [K05816; EC 7.6.2.10]
- BB497_02630: sn-glycerol-3-phosphate ABC transporter ATP-binding protein UgpC [K05816; EC 7.6.2.10]
- BB497_14810: phosphate-binding protein [K02040]
- BB497_04305: phosphate ABC transporter substrate-binding protein [K02040]
- BB497_14805: phosphate ABC transporter permease [K02037]
- BB497_04300: ABC transporter permease [K02037]
- BB497_14800: phosphate ABC transporter, permease protein PstA [K02038]
- BB497_04295: phosphate ABC transporter, permease protein PstA [K02038]
- BB497_14795: phosphate ABC transporter ATP-binding protein [K02036; EC 7.3.2.1]
- BB497_04290: phosphate ABC transporter ATP-binding protein [K02036; EC 7.3.2.1]
- BB497_04690: phosphonate ABC transporter substrate-binding protein [K02044]
- BB497_02495: phosphonate ABC transporter substrate-binding protein [K02044]
- BB497_04675: phosphonate ABC transporter, permease protein PhnE [K02042]
- BB497_04680: phosphonate ABC transporter, permease protein PhnE [K02042]
- BB497_02480: phosphonate ABC transporter, permease protein PhnE [K02042]
- BB497_02485: phosphonate ABC transporter, permease protein PhnE [K02042]
- BB497_04685: phosphonate ABC transporter ATP-binding protein [K02041; EC 7.3.2.2]
- BB497_02490: phosphonate ABC transporter ATP-binding protein [K02041; EC 7.3.2.2]
- BB497_03965: hypothetical protein [K10036]
- BB497_03970: nickel transporter [K10037]
- BB497_03975: peptide ABC transporter ATP-binding protein [K10038; EC 7.4.2.1]
- BB497_04720: amino acid ABC transporter substrate-binding protein [K09969]
- BB497_04725: amino acid ABC transporter substrate-binding protein [K09969]
- BB497_04715: amino acid ABC transporter permease [K09970]
- BB497_04710: amino acid ABC transporter permease [K09971]
- BB497_04705: ABC transporter ATP-binding protein [K09972; EC 7.4.2.1]
- BB497_15685: nickel transporter [K10022]
- BB497_15690: nickel transporter [K10022]
- BB497_15680: amino acid ABC transporter permease [K10023]
- BB497_15675: ABC transporter [K10024]
- BB497_15670: histidine/lysine/arginine/ornithine ABC transporter ATP-binding protein [K10025; EC 7.4.2.1]
- BB497_03065: amino acid ABC transporter substrate-binding protein [K01999]
- BB497_14650: ABC transporter permease [K01999]
- BB497_11195: ABC transporter permease [K01999]
- BB497_03050: branched-chain amino acid ABC transporter permease [K01997]
- BB497_11200: ABC transporter permease [K01997]
- BB497_11205: ABC transporter permease [K01998]
- BB497_03055: branched-chain amino acid ABC transporter permease [K01998]
- BB497_11185: ABC transporter ATP-binding protein [K01995]
- BB497_11190: ABC transporter ATP-binding protein [K01996]
- BB497_03045: ABC transporter ATP-binding protein [K01996]
- BB497_13515: hypothetical protein [K02073]
- BB497_13510: methionine ABC transporter permease [K02072]
- metN (BB497_13505): DL-methionine transporter ATP-binding subunit [K02071]
- BB497_04880: urea ABC transporter substrate-binding protein [K11959]
- BB497_04885: urea ABC transporter permease subunit UrtB [K11960]
- BB497_04890: urea ABC transporter permease subunit UrtC [K11961]
- BB497_04895: urea ABC transporter ATP-binding protein UrtD [K11962]
- BB497_04900: urea ABC transporter ATP-binding subunit UrtE [K11963]
- BB497_12870: hypothetical protein [K13893]
- BB497_12875: microcin ABC transporter permease [K13894]
- BB497_12880: ABC transporter permease [K13895]
- BB497_12885: microcin ABC transporter ATP-binding protein [K13896]
- BB497_16070: ABC transporter substrate-binding protein [K25286]
- BB497_16065: ABC transporter permease [K23186]
- BB497_16060: ABC transporter permease [K23187]
- BB497_16055: ABC transporter [K23188; EC 7.2.2.17, 7.2.2.-]
- BB497_05375: zinc transporter [K09815]
- BB497_05365: hypothetical protein [K09816]
- znuC (BB497_05370): zinc ABC transporter ATP-binding protein ZnuC [K09817; EC 7.2.2.20]
- BB497_09560: chain-length determining protein [K10107]
- BB497_09555: ABC transporter permease [K09688]
- BB497_09595: polysaccharide/polyol phosphate ABC transporter ATP-binding protein [K09689; EC 7.6.2.12]
- BB497_10760: cell division protein FtsX [K09808]
- BB497_10765: ABC transporter [K09810; EC 7.6.2.-]
- BB497_00200: heme exporter protein CcmD [K02196]
- BB497_00205: heme ABC transporter permease [K02195]
- BB497_00210: heme exporter protein CcmB [K02194]
- BB497_00215: heme ABC transporter ATP-binding protein CcmA [K02193; EC 7.6.2.5]
- BB497_00880: LPS export ABC transporter permease LptF [K07091]
- BB497_00875: LPS export ABC transporter permease LptG [K11720]
- BB497_10490: LPS export ABC transporter ATP-binding protein [K06861; EC 7.5.2.5]
- BB497_01245: cell division protein FtsX [K09811]
- BB497_01250: cell division ATP-binding protein FtsE [K09812]
- BB497_10780: lipid A export permease/ATP-binding protein MsbA [K11085; EC 7.5.2.6]
- BB497_08005: multidrug ABC transporter ATP-binding protein [K18893]
- BB497_15325: ABC transporter [K12541]
- BB497_00920: ATPase [K12541]
- BB497_13280: thiol reductant ABC exporter subunit CydC [K16012]
- BB497_13285: thiol reductant ABC exporter subunit CydD [K16013]

[Compounds on the reference map, across all species]
Orthophosphate; L-Glutamate; D-Glucose; Heme; Manganese; Glycine; Zinc cation; L-Alanine; L-Lysine; L-Aspartate; Glutathione; Sulfate; L-Arginine; L-Glutamine; L-Serine; Copper; L-Ornithine; L-Phenylalanine; Urea; Nitrite; Sucrose; sn-Glycerol 3-phosphate; D-Fructose; Oligopeptide; Dipeptide; Choline; Glycerol; Biotin; D-Ribose; L-Leucine; Putrescine; L-Histidine; myo-Inositol; N-Acetyl-D-glucosamine; L-Proline; L-Amino acid; D-Mannose; Cobalt ion; D-Xylose; L-Valine; Cellobiose; L-Threonine; Maltose; Adenosine; Lactose; Nitrate; Taurine; Riboflavin; L-Arabinose; HCO3-; Nickel; Inosine; Uridine; Spermidine; Thiosulfate; Deoxyguanosine; D-Galacturonate; Lipopolysaccharide; Thiamine; Xylitol; Guanosine; Mannitol; L-Isoleucine; 5-Aminolevulinate; Pectate; Cytidine; Carnitine; L-Cystine; Raffinose; Erythritol; Deoxyuridine; Deoxyadenosine; Betaine; D-Sorbitol; D-Methionine; Phospholipid; Deoxycytidine; Choline sulfate; Cyclomaltodextrin; alpha,alpha-Trehalose; Orthophosphoric monoester; Hydroxyproline; Inositol 1-phosphate; 4-Trimethylammoniobutanoate; 4-Amino-5-hydroxymethyl-2-methylpyrimidine; Sodium cation; Cyanate; D-Allose; Phthalate; Xylobiose; Bacitracin; Chitobiose; Nopaline; D-Rhamnose; Xanthosine; Lipoprotein; Maltotriose; Maltodextrin; Oleandomycin; Isomaltotriose; Digalacturonate; 2-Aminoethylphosphonate; Galactose oligosaccharide; Methyl beta-D-galactoside; (E)-4-(Trimethylammonio)but-2-enoate; Octopine; Ciprofloxacin; Melibiose; Deoxyinosine; Vitamin B12; Fe(III)hydroxamate; Fe(III)dicitrate; Fe-enterobactin; Molybdate; Norfloxacin; Capsular polysaccharide; Lipo-oligosaccharide; Teichoic acid; Hemine; Sparfloxacin; Moxifloxacin; Polymyxin B; Colistin sulfate; Fe2+; Fe3+; Alkanesulfonate; Coelichelin; AI-2; Mannopine; Nickel(2+); N-Formyl-4-amino-5-aminomethyl-2-methylpyrimidine; alpha-1,5-L-Arabinobiose; alpha-1,5-L-Arabinotriose; alpha-1,5-L-Arabinotetraose; Aldotetraouronic acid; Tungstate; D-Galactofuranose; S-Methyl-L-cysteine; Maltotetraose
